Vitamin B6 metabolism in Lactobacillus reuteri lpuph
Subsystem of AGORA2 Lactobacillus reuteri lpuph, a genome-scale metabolic model of Lactobacillus reuteri lpuph, version 2.01. It holds 8 reactions and 6 genes.
Reactions are grouped by the subsystem they have in other AGORA2 strains.

- H2O + O-Phospho-4-hydroxy-L-threonine → 4-Hydroxy-L-threonine + phosphate in the cytoplasm. 4-Hydroxy-L-threonine synthase (EC 4.2.3.1), encoded by ECQ_RS0108305 or WP_019253966.1. MetaNetX MNXR239.
- D-Erythrose 4-phosphate + H2O + NAD+ ⇌ 4-Phospho-D-erythronate + 2 H+ + NADH in the cytoplasm. Erythrose 4-phosphate dehydrogenase (EC 1.2.1.72), encoded by 863368.3.678.peg. MetaNetX MNXR1822.
- Glyceraldehyde 3-phosphate + L-glutamine + D-ribulose 5-phosphate(2-) → L-glutamate + 3 H2O + H+ + phosphate + Pyridoxal 5-phosphate in the cytoplasm. Pyridoxine biosynthesis glutamine amidotransferase (EC 2.4.2.-), no gene assigned. MetaNetX MNXR79873.
- ATP + Pyridoxamine → ADP + H+ + Pyridoxamine 5-phosphate in the cytoplasm. Pyridoxamine Kinase (EC 2.7.1.35), encoded by ECQ_RS0108315 or WP_019253968.1. Rhea 25107; KEGG R02493; MetaNetX MNXR103357.
- H2O + O2 + Pyridoxamine 5-phosphate → Hydrogen peroxide + Ammonium + Pyridoxal 5-phosphate in the cytoplasm. Pyridoxamine 5-Phosphate Oxidase (EC 1.4.3.5), encoded by ECQ_RS0100995. MetaNetX MNXR84084.
- ATP + Pyridoxine → ADP + H+ + Pyridoxine 5-phosphate in the cytoplasm. Pyridoxine Kinase (EC 2.7.1.35), encoded by ECQ_RS0108315 or WP_019253968.1. Rhea 25111; KEGG R01909; MetaNetX MNXR103362.
- O2 + Pyridoxine → Hydrogen peroxide + Pyridoxal in the cytoplasm. Pyridoxine:Oxygen Oxidoreductase (Deaminating) irreversible, no gene assigned.
- ATP + Pyridoxal → ADP + H+ + Pyridoxal 5-phosphate in the cytoplasm. Pyridoxal Kinase (EC 2.7.1.35), encoded by WP_019253968.1 or ECQ_RS0108315. Rhea 10227; KEGG R00174; MetaNetX MNXR103361.